Ectocarpus_Saccharina_orthofinder (natJimenez/eukaryo_methods): pentose phosphate pathway (partial)
Organism: an organism or community that the file does not name
3 reactions and 4 genes.

- D-ribulose 5-phosphate <=> D-xylulose 5-phosphate in the cytosol. ribulose-5-phosphate 3-epimerase, encoded by (CBN77685.1) or (CBN76687.1).
- D-sedoheptulose 7-phosphate + D-glyceraldehyde 3-phosphate <=> D-ribose 5-phosphate + D-xylulose 5-phosphate in the cytosol. transketolase, encoded by (CBJ48487.1) or (CBN79333.1).
- D-erythrose 4-phosphate + D-xylulose 5-phosphate <=> β-D-fructofuranose 6-phosphate + D-glyceraldehyde 3-phosphate in the cytosol. transketolase, encoded by (CBJ48487.1) or (CBN79333.1).